One subsystem of Model Exported from COBRA Toolbox (hongzhonglu/yeast_GEM_multi_omics_analysis), a genome-scale metabolic model of Saccharomyces cerevisiae S288C: 9 reactions and 10 genes.

reaction | equation | compartment | EC | gene rule | PMID
2-dehydropantoate 2-reductase | 2-dehydropantoate + H+ + NADPH => (R)-pantoate + NADP(+) | cytoplasm | - | PAN5 [YHR063C] | -
pantothenate synthase | (R)-pantoate + ATP + beta-alanine => (R)-pantothenate + AMP + diphosphate + H+ | cytoplasm | - | PAN6 [YIL145C] | -
pantothenate kinase | (R)-pantothenate + ATP => (R)-4'-phosphopantothenic acid + ADP + H+ | cytoplasm | - | CAB1 [YDR531W] | -
phosphopantothenate-cysteine ligase | (R)-4'-phosphopantothenic acid + CTP + L-cysteine => CMP + diphosphate + H+ + N-[(R)-4-phosphonopantothenoyl]-L-cysteine | cytoplasm | - | CAB2 [YIL083C] | -
phosphopantothenoylcysteine decarboxylase | H+ + N-[(R)-4-phosphonopantothenoyl]-L-cysteine => CO2 + pantetheine 4'-phosphate | cytoplasm | - | CAB3 [YKL088W] and SIS2 [YKR072C] and VHS3 [YOR054C] | -
pantetheine-phosphate adenylyltransferase | ATP + H+ + pantetheine 4'-phosphate => 3'-dephospho-CoA + diphosphate | cytoplasm | - | CAB4 [YGR277C] | -
dephospho-CoA kinase | 3'-dephospho-CoA + ATP => ADP + CoA + H+ | cytoplasm | - | CAB5 [YDR196C] | -
3-methyl-2-oxobutanoate hydroxymethyltransferase | 3-methyl-2-oxobutanoate + 5,10-methylenetetrahydrofolate + H2O => 2-dehydropantoate + THF | cytoplasm | - | ECM31 [YBR176W] | -
panthetheine-phosphate adenylyltransferase | ATP + H+ + pantetheine 4'-phosphate => 3'-dephospho-CoA + diphosphate | cytoplasm | - | - | -

Genes: PAN5, ECM31, CAB4, CAB1, PAN6, CAB2, CAB3, SIS2, VHS3, CAB5

Subsystem: Pantothenate and coa biosynthesis